A KEGG organism pathway
Organism: Trabulsiella odontotermitis (Prokaryotes > Bacteria > Enterobacteria > Trabulsiella) (part 1 of 2)
Genes are placed on KEGG's reference pathway by orthology. The organism may not use every step.

Reaction sequence 1:
1) beta-D-Glucose 6-phosphate <=> D-Glucono-1,5-lactone 6-phosphate. beta-D-Glucose 6-phosphate + NADP+ <=> D-Glucono-1,5-lactone 6-phosphate + NADPH + H+ (R02736, EC 1.1.1.363, 1.1.1.49). Catalysed by glucose-6-phosphate 1-dehydrogenase: zwf (QMG90_12870). Alternatively: beta-D-Glucose 6-phosphate + NAD+ <=> D-Glucono-1,5-lactone 6-phosphate + NADH + H+ (R10907, EC 1.1.1.363). Catalysed by glucose-6-phosphate 1-dehydrogenase: zwf.
2) D-Glucono-1,5-lactone 6-phosphate <=> 6-Phospho-D-gluconate. D-Glucono-1,5-lactone 6-phosphate + H2O <=> 6-Phospho-D-gluconate (R02035, EC 3.1.1.31). Catalysed by 6-phosphogluconolactonase: pgl (QMG90_14600), QMG90_19185.
3) 6-Phospho-D-gluconate <=> D-Ribulose 5-phosphate. 6-Phospho-D-gluconate + NADP+ <=> D-Ribulose 5-phosphate + CO2 + NADPH + H+ (R01528, EC 1.1.1.44). Catalysed by 6-phosphogluconate dehydrogenase: gndA (QMG90_13790). Alternatively: 6-Phospho-D-gluconate + NAD+ <=> D-Ribulose 5-phosphate + CO2 + NADH + H+ (R10221, EC 1.1.1.343). Catalysed by 6-phosphogluconate dehydrogenase: gndA.
4) D-Ribulose 5-phosphate <=> D-Xylulose 5-phosphate (R01529, EC 5.1.3.1). Catalysed by ribulose-phosphate 3-epimerase: rpe (QMG90_01390).
5) From the product of step 3: D-Ribulose 5-phosphate <=> D-Ribose 5-phosphate. D-Ribose 5-phosphate <=> D-Ribulose 5-phosphate (R01056, EC 5.3.1.6). Catalysed by ribose 5-phosphate isomerase A: rpiA (QMG90_04615); ribose 5-phosphate isomerase B: QMG90_21455.
6) D-Ribose 5-phosphate + D-Xylulose 5-phosphate <=> Sedoheptulose 7-phosphate + D-Glyceraldehyde 3-phosphate. Sedoheptulose 7-phosphate + D-Glyceraldehyde 3-phosphate <=> D-Ribose 5-phosphate + D-Xylulose 5-phosphate (R01641, EC 2.2.1.1). Catalysed by transketolase: tkt (QMG90_04545), tkt (QMG90_06865), QMG90_07525, QMG90_07530, QMG90_15340, QMG90_15345, tkt (QMG90_21465).
7) Sedoheptulose 7-phosphate + D-Glyceraldehyde 3-phosphate <=> D-Erythrose 4-phosphate + D-Fructose 6-phosphate (R08575, EC 2.2.1.2). Catalysed by transaldolase: tal (QMG90_18175), tal (QMG90_21460).
8) D-Erythrose 4-phosphate + D-Xylulose 5-phosphate <=> D-Fructose 6-phosphate + D-Glyceraldehyde 3-phosphate. D-Fructose 6-phosphate + D-Glyceraldehyde 3-phosphate <=> D-Erythrose 4-phosphate + D-Xylulose 5-phosphate (R01067, EC 2.2.1.1). Catalysed by transketolase: tkt, QMG90_07525, QMG90_07530, QMG90_15340, QMG90_15345.
9) D-Fructose 6-phosphate <=> alpha-D-Glucose 6-phosphate. alpha-D-Glucose 6-phosphate <=> D-Fructose 6-phosphate (R13199, EC 5.3.1.9). Catalysed by glucose-6-phosphate isomerase: pgi (QMG90_20565); glucose-6-phosphate isomerase, archaeal: QMG90_18085, QMG90_18090.
10) alpha-D-Glucose 6-phosphate <=> beta-D-Glucose 6-phosphate (R02739, EC 5.1.3.15, 5.3.1.9). Catalysed by glucose-6-phosphate 1-epimerase: QMG90_10050; glucose-6-phosphate isomerase: pgi; glucose-6-phosphate isomerase, archaeal: QMG90_18085, QMG90_18090.

Reaction sequence 2:
1) Phenylacetic acid <=> Phenylacetyl-CoA. ATP + Phenylacetic acid + CoA <=> AMP + Diphosphate + Phenylacetyl-CoA (R02539, EC 6.2.1.30). Catalysed by phenylacetate-CoA ligase: paaF (QMG90_10775).
2) Phenylacetyl-CoA <=> 2-(1,2-Epoxy-1,2-dihydrophenyl)acetyl-CoA. Phenylacetyl-CoA + Oxygen + NADPH + H+ <=> 2-(1,2-Epoxy-1,2-dihydrophenyl)acetyl-CoA + H2O + NADP+ (R09838, EC 1.14.13.149). Catalysed by ring-1,2-phenylacetyl-CoA epoxidase subunit PaaA: paaA (QMG90_10725); ring-1,2-phenylacetyl-CoA epoxidase subunit PaaB: paaB (QMG90_10730); ring-1,2-phenylacetyl-CoA epoxidase subunit PaaC: paaC (QMG90_10735); ring-1,2-phenylacetyl-CoA epoxidase subunit PaaD: paaJ (QMG90_10740); ring-1,2-phenylacetyl-CoA epoxidase subunit PaaE: paaK (QMG90_10745).
3) 2-(1,2-Epoxy-1,2-dihydrophenyl)acetyl-CoA <=> 2-Oxepin-2(3H)-ylideneacetyl-CoA (R09837, EC 5.3.3.18). Catalysed by 2-(1,2-epoxy-1,2-dihydrophenyl)acetyl-CoA isomerase: paaG (QMG90_10755).
4) 2-Oxepin-2(3H)-ylideneacetyl-CoA <=> 3-Oxo-5,6-dehydrosuberyl-CoA semialdehyde. 2-Oxepin-2(3H)-ylideneacetyl-CoA + H2O <=> 3-Oxo-5,6-dehydrosuberyl-CoA semialdehyde (R09836, EC 3.3.2.12). Catalysed by oxepin-CoA hydrolase / 3-oxo-5,6-dehydrosuberyl-CoA semialdehyde dehydrogenase: paaZ (QMG90_10720).
5) 3-Oxo-5,6-dehydrosuberyl-CoA semialdehyde <=> 3-Oxo-5,6-dehydrosuberyl-CoA. 3-Oxo-5,6-dehydrosuberyl-CoA semialdehyde + NADP+ + H2O <=> 3-Oxo-5,6-dehydrosuberyl-CoA + NADPH + H+ (R09820, EC 1.2.1.91). Catalysed by oxepin-CoA hydrolase / 3-oxo-5,6-dehydrosuberyl-CoA semialdehyde dehydrogenase: paaZ.
6) 3-Oxo-5,6-dehydrosuberyl-CoA <=> 5-Carboxy-2-pentenoyl-CoA. 3-Oxo-5,6-dehydrosuberyl-CoA + CoA <=> 5-Carboxy-2-pentenoyl-CoA + Acetyl-CoA (R09839, EC 2.3.1.223). Catalysed by 3-oxo-5,6-didehydrosuberyl-CoA/3-oxoadipyl-CoA thiolase: pcaF (QMG90_10770); 2-(1,2-epoxy-1,2-dihydrophenyl)acetyl-CoA isomerase: paaG.
7) 5-Carboxy-2-pentenoyl-CoA <=> (3S)-3-Hydroxyadipyl-CoA. 5-Carboxy-2-pentenoyl-CoA + H2O <=> (3S)-3-Hydroxyadipyl-CoA (R06942, EC 4.2.1.17). Catalysed by enoyl-CoA hydratase: QMG90_10750; 3-hydroxyacyl-CoA dehydrogenase / enoyl-CoA hydratase / 3-hydroxybutyryl-CoA epimerase: fadJ (QMG90_07285); 3-hydroxyacyl-CoA dehydrogenase / enoyl-CoA hydratase / 3-hydroxybutyryl-CoA epimerase / enoyl-CoA isomerase: fadB (QMG90_20890).
8) (3S)-3-Hydroxyadipyl-CoA <=> 3-Oxoadipyl-CoA. (3S)-3-Hydroxyadipyl-CoA + NAD+ <=> 3-Oxoadipyl-CoA + NADH + H+ (R06941, EC 1.1.1.157, 1.1.1.35). Catalysed by 3-hydroxybutyryl-CoA dehydrogenase: paaC (QMG90_10760); 3-hydroxyacyl-CoA dehydrogenase / enoyl-CoA hydratase / 3-hydroxybutyryl-CoA epimerase: fadJ; 3-hydroxyacyl-CoA dehydrogenase / enoyl-CoA hydratase / 3-hydroxybutyryl-CoA epimerase / enoyl-CoA isomerase: fadB.
9) 3-Oxoadipyl-CoA <=> Succinyl-CoA. Succinyl-CoA + Acetyl-CoA <=> CoA + 3-Oxoadipyl-CoA (R00829, EC 2.3.1.16, 2.3.1.174). Catalysed by acetyl-CoA acyltransferase: fadI (QMG90_07280), fadA (QMG90_20895); 3-oxo-5,6-didehydrosuberyl-CoA/3-oxoadipyl-CoA thiolase: pcaF.

Reaction sequence 3:
1) 3,4-Dihydroxyphenylacetate <=> 2-Hydroxy-5-carboxymethylmuconate semialdehyde. 3,4-Dihydroxyphenylacetate + Oxygen <=> 2-Hydroxy-5-carboxymethylmuconate semialdehyde (R03303, EC 1.13.11.15). Catalysed by 3,4-dihydroxyphenylacetate 2,3-dioxygenase: hpaD (QMG90_18590).
2) 2-Hydroxy-5-carboxymethylmuconate semialdehyde <=> 5-Carboxymethyl-2-hydroxymuconate. 2-Hydroxy-5-carboxymethylmuconate semialdehyde + NAD+ + H2O <=> 5-Carboxymethyl-2-hydroxymuconate + NADH + H+ (R04418, EC 1.2.1.60). Catalysed by 5-carboxymethyl-2-hydroxymuconic-semialdehyde dehydrogenase: hpaE (QMG90_18585).
3) 5-Carboxymethyl-2-hydroxymuconate <=> 5-Carboxy-2-oxohept-3-enedioate (R04379, EC 5.3.3.10). Catalysed by 5-carboxymethyl-2-hydroxymuconate isomerase: QMG90_18595.
4) 5-Carboxy-2-oxohept-3-enedioate <=> 2-Hydroxyhepta-2,4-dienedioate. 5-Carboxy-2-oxohept-3-enedioate <=> 2-Hydroxyhepta-2,4-dienedioate + CO2 (R04380, EC 4.1.1.68). Catalysed by 5-oxopent-3-ene-1,2,5-tricarboxylate decarboxylase / 2-hydroxyhepta-2,4-diene-1,7-dioate isomerase: hpaG (QMG90_18580).
5) 2-Hydroxyhepta-2,4-dienedioate <=> 2-Oxohept-3-enedioate. 2-Oxohept-3-enedioate <=> 2-Hydroxyhepta-2,4-dienedioate (R04134, EC 5.3.3.-). Catalysed by 5-oxopent-3-ene-1,2,5-tricarboxylate decarboxylase / 2-hydroxyhepta-2,4-diene-1,7-dioate isomerase: hpaG.

Reaction sequence 4:
1) Ascorbate <=> L-Ascorbate 6-phosphate. Protein N(pi)-phospho-L-histidine + Ascorbate <=> Protein histidine + L-Ascorbate 6-phosphate (R07671, EC 2.7.1.194). Catalysed by ascorbate PTS system EIIA or EIIAB component: QMG90_07510, ulaC (QMG90_19485); ascorbate PTS system EIIB component: QMG90_07515, ulaB (QMG90_19490); ascorbate PTS system EIIC component: QMG90_07520, ulaA (QMG90_19495).
2) L-Ascorbate 6-phosphate <=> 3-Dehydro-L-gulonate 6-phosphate. L-Ascorbate 6-phosphate + H2O <=> 3-Dehydro-L-gulonate 6-phosphate (R07677, EC 3.1.1.-). Catalysed by L-ascorbate 6-phosphate lactonase: ulaG (QMG90_19500).
3) 3-Dehydro-L-gulonate 6-phosphate <=> L-Xylulose 5-phosphate. 3-Dehydro-L-gulonate 6-phosphate + H+ <=> L-Xylulose 5-phosphate + CO2 (R07125, EC 4.1.1.85). Catalysed by 3-dehydro-L-gulonate-6-phosphate decarboxylase: QMG90_19480.
4) L-Xylulose 5-phosphate <=> L-Ribulose 5-phosphate. L-Ribulose 5-phosphate <=> L-Xylulose 5-phosphate (R03244, EC 5.1.3.22). Catalysed by L-ribulose-5-phosphate 3-epimerase: QMG90_19475.
5) L-Ribulose 5-phosphate <=> D-Xylulose 5-phosphate (R05850, EC 5.1.3.4). Catalysed by L-ribulose-5-phosphate 4-epimerase: araD (QMG90_17895), QMG90_19470.

Reaction sequence 5:
1) D-Galacturonate <=> D-Tagaturonate (R01983, EC 5.3.1.12). Catalysed by glucuronate isomerase: uxaC (QMG90_11345), uxaC (QMG90_18740).
2) D-Tagaturonate <=> D-Altronate. D-Altronate + NAD+ <=> D-Tagaturonate + NADH + H+ (R02555, EC 1.1.1.58). Catalysed by tagaturonate reductase: QMG90_11215.
3) D-Altronate <=> 2-Dehydro-3-deoxy-D-gluconate. D-Altronate <=> 2-Dehydro-3-deoxy-D-gluconate + H2O (R01540, EC 4.2.1.7). Catalysed by altronate hydrolase: QMG90_18735.
4) 2-Dehydro-3-deoxy-D-gluconate <=> 2-Dehydro-3-deoxy-6-phospho-D-gluconate. ATP + 2-Dehydro-3-deoxy-D-gluconate <=> ADP + 2-Dehydro-3-deoxy-6-phospho-D-gluconate (R01541, EC 2.7.1.45). Catalysed by 2-dehydro-3-deoxygluconokinase: QMG90_00685, QMG90_00825.
5) 2-Dehydro-3-deoxy-6-phospho-D-gluconate <=> Pyruvate + D-Glyceraldehyde 3-phosphate. 2-Dehydro-3-deoxy-6-phospho-D-gluconate <=> D-Glyceraldehyde 3-phosphate + Pyruvate (R05605, EC 4.1.2.14). Catalysed by 2-dehydro-3-deoxyphosphogluconate aldolase / (4S)-4-hydroxy-2-oxoglutarate aldolase: QMG90_12860; 2-dehydro-3-deoxy-phosphogluconate aldolase: QMG90_02925.

Reaction sequence 6:
1) Sulfate <=> Adenylyl sulfate. ATP + Sulfate <=> Diphosphate + Adenylyl sulfate (R00529, EC 2.7.7.4). Catalysed by sulfate adenylyltransferase subunit 1: cysN (QMG90_05555); sulfate adenylyltransferase subunit 2: cysD (QMG90_05550).
2) Adenylyl sulfate <=> 3'-Phosphoadenylyl sulfate. ATP + Adenylyl sulfate <=> ADP + 3'-Phosphoadenylyl sulfate (R00509, EC 2.7.1.25). Catalysed by adenylylsulfate kinase: cysC (QMG90_05560).
3) 3'-Phosphoadenylyl sulfate <=> Sulfite. Thioredoxin + 3'-Phosphoadenylyl sulfate <=> Thioredoxin disulfide + Sulfite + Adenosine 3',5'-bisphosphate (R02021, EC 1.8.4.8). Catalysed by phosphoadenosine phosphosulfate reductase: cysH (QMG90_05540).
4) Sulfite <=> Hydrogen sulfide. Hydrogen sulfide + 3 NADP+ + 3 H2O <=> Sulfite + 3 NADPH + 3 H+ (R00858, EC 1.8.1.2). Catalysed by sulfite reductase (NADPH) flavoprotein alpha-component: cysJ (QMG90_05530); sulfite reductase (NADPH) hemoprotein beta-component: cysI (QMG90_05535).

Reaction sequence 7:
1) Nitrate => Nitrite. Nitrite + Acceptor + H2O <=> Nitrate + Reduced acceptor (R00798, EC 1.7.99.-). Catalysed by nitrate reductase / nitrite oxidoreductase, alpha subunit: QMG90_12310; nitrate reductase / nitrite oxidoreductase, beta subunit: narH (QMG90_12305); nitrate reductase gamma subunit: narI (QMG90_12295); nitrate reductase (cytochrome): napA (QMG90_07140); nitrate reductase (cytochrome), electron transfer subunit: napB (QMG90_07155). Alternatively: Nitrate + Hydroquinone <=> Nitrite + Quinone + H2O (R09497, EC 1.7.5.1). Catalysed by nitrate reductase / nitrite oxidoreductase, alpha subunit: QMG90_12310; nitrate reductase / nitrite oxidoreductase, beta subunit: narH; nitrate reductase gamma subunit: narI. Alternatively: 2 Ferrocytochrome + Nitrate <=> 2 Ferricytochrome + Nitrite + H2O (R03071, EC 1.9.6.1). Catalysed by nitrate reductase (cytochrome): napA.
2) Nitrite <=> Ammonia. Ammonia + 3 NAD+ + 2 H2O <=> Nitrite + 3 NADH + 3 H+ (R00787, EC 1.7.1.15). Catalysed by nitrite reductase (NADH) large subunit: nirB (QMG90_01460); nitrite reductase (NADH) small subunit: nirD (QMG90_01455). Alternatively: Ammonia + 2 H2O + 6 Ferricytochrome c <=> Nitrite + 6 Ferrocytochrome c + 6 H+ (R05712, EC 1.7.2.2). Catalysed by nitrite reductase (cytochrome c-552): nrfA (QMG90_07210).

Reaction sequence 8:
1) Acetyl-CoA <=> Acetyl phosphate. Acetyl-CoA + Orthophosphate <=> CoA + Acetyl phosphate (R00230, EC 2.3.1.8). Catalysed by phosphate acetyltransferase: pta (QMG90_07545).
2) Acetyl phosphate <=> Acetate. ATP + Acetate <=> ADP + Acetyl phosphate (R00315, EC 2.7.2.1). Catalysed by acetate kinase: ackA (QMG90_07550).

Reaction sequence 9:
1) Phosphoenolpyruvate + CO2 <=> Oxaloacetate. Orthophosphate + Oxaloacetate <=> H2O + Phosphoenolpyruvate + CO2 (R00345, EC 4.1.1.31). Catalysed by phosphoenolpyruvate carboxylase: ppc (QMG90_21490).
2) Oxaloacetate <=> (S)-Malate. (S)-Malate + NAD+ <=> Oxaloacetate + NADH + H+ (R00342, EC 1.1.1.37). Catalysed by malate dehydrogenase: mdh (QMG90_02165).

Reaction sequence 10 (genes listed for only part of it):
1) CO2 + D-Ribulose 1,5-bisphosphate <=> 3-Phospho-D-glycerate. Reaction R00024. No gene is listed for this step.
2) 3-Phospho-D-glycerate <=> 3-Phospho-D-glyceroyl phosphate. ATP + 3-Phospho-D-glycerate <=> ADP + 3-Phospho-D-glyceroyl phosphate (R01512, EC 2.7.2.3). Catalysed by phosphoglycerate kinase: pgk (QMG90_04555).
3) 3-Phospho-D-glyceroyl phosphate <=> D-Glyceraldehyde 3-phosphate. D-Glyceraldehyde 3-phosphate + Orthophosphate + NAD+ <=> 3-Phospho-D-glyceroyl phosphate + NADH + H+ (R01061, EC 1.2.1.12). Catalysed by glyceraldehyde 3-phosphate dehydrogenase (phosphorylating): gapA (QMG90_10055), gap (QMG90_10815), gap (QMG90_12450).
4) D-Glyceraldehyde 3-phosphate <=> Glycerone phosphate (R01015, EC 5.3.1.1). Catalysed by triosephosphate isomerase (TIM): tpiA (QMG90_00255), QMG90_21445.
5) D-Glyceraldehyde 3-phosphate + Glycerone phosphate <=> D-Fructose 1,6-bisphosphate. D-Fructose 1,6-bisphosphate <=> Glycerone phosphate + D-Glyceraldehyde 3-phosphate (R01068, EC 4.1.2.13). Catalysed by fructose-bisphosphate aldolase, class II: fbaA (QMG90_04560); fructose-bisphosphate aldolase, class I: fbaB (QMG90_14030).
6) D-Fructose 1,6-bisphosphate <=> D-Fructose 6-phosphate. D-Fructose 1,6-bisphosphate + H2O <=> D-Fructose 6-phosphate + Orthophosphate (R00762, EC 3.1.3.11). Catalysed by fructose-1,6-bisphosphatase II: glpX (QMG90_00275); fructose-1,6-bisphosphatase I: fbp (QMG90_19260).
7) D-Fructose 6-phosphate + D-Glyceraldehyde 3-phosphate <=> D-Erythrose 4-phosphate + D-Xylulose 5-phosphate. Reaction R01067 (tkt, QMG90_07525, QMG90_07530, QMG90_15340, QMG90_15345), as in step 8 of reaction sequence 1.
8) D-Erythrose 4-phosphate + Glycerone phosphate <=> Sedoheptulose 1,7-bisphosphate. Sedoheptulose 1,7-bisphosphate <=> Glycerone phosphate + D-Erythrose 4-phosphate (R01829, EC 4.1.2.13). Catalysed by fructose-bisphosphate aldolase, class II: fbaA; fructose-bisphosphate aldolase, class I: fbaB.
9) From the product of step 7: D-Erythrose 4-phosphate + D-Fructose 6-phosphate <=> Sedoheptulose 7-phosphate + D-Glyceraldehyde 3-phosphate. Reaction R08575 (tal), as in step 7 of reaction sequence 1.
10) From the product of step 8: Sedoheptulose 1,7-bisphosphate <=> Sedoheptulose 7-phosphate. Reaction R01845. No gene is listed for this step.
11) Sedoheptulose 7-phosphate + D-Glyceraldehyde 3-phosphate <=> D-Ribose 5-phosphate + D-Xylulose 5-phosphate. Reaction R01641 (tkt, QMG90_07525, QMG90_07530, QMG90_15340, QMG90_15345), as in step 6 of reaction sequence 1.
12) D-Ribose 5-phosphate <=> D-Ribulose 5-phosphate. Reaction R01056 (rpiA, QMG90_21455), as in step 5 of reaction sequence 1.
13) From the product of step 11: D-Xylulose 5-phosphate <=> D-Ribulose 5-phosphate. Reaction R01529 (rpe), as in step 4 of reaction sequence 1.
14) D-Ribulose 5-phosphate <=> D-Ribulose 1,5-bisphosphate. ATP + D-Ribulose 5-phosphate <=> ADP + D-Ribulose 1,5-bisphosphate (R01523, EC 2.7.1.19). Catalysed by phosphoribulokinase: QMG90_01515.

Reaction sequence 11 (genes listed for only part of it):
1) Acetyl-CoA <=> Pyruvate. 2 Reduced ferredoxin + Acetyl-CoA + CO2 + 2 H+ <=> 2 Oxidized ferredoxin + Pyruvate + CoA (R01196, EC 1.2.7.1). Catalysed by pyruvate-ferredoxin/flavodoxin oxidoreductase: nifJ (QMG90_10660). Alternatively: Pyruvate + CoA + Oxidized flavodoxin <=> Acetyl-CoA + CO2 + Reduced flavodoxin (R10866, EC 1.2.8.1). Catalysed by pyruvate-ferredoxin/flavodoxin oxidoreductase: nifJ.
2) Pyruvate <=> Phosphoenolpyruvate. ATP + Pyruvate + H2O <=> AMP + Phosphoenolpyruvate + Orthophosphate (R00199, EC 2.7.9.2). Catalysed by pyruvate, water dikinase: ppsA (QMG90_12065).
3) Phosphoenolpyruvate <=> Oxaloacetate. Reaction R00345 (ppc), as in step 1 of reaction sequence 9.
4) Oxaloacetate <=> (S)-Malate. Reaction R00342 (mdh), as in step 2 of reaction sequence 9.
5) (S)-Malate <=> Fumarate. (S)-Malate <=> Fumarate + H2O (R01082, EC 4.2.1.2). Catalysed by fumarate hydratase, class I: fumA (QMG90_08995), fumA (QMG90_11575); fumarate hydratase subunit alpha: QMG90_13545; fumarate hydratase subunit beta: QMG90_13550; fumarate hydratase, class II: fumC (QMG90_11570).
6) Fumarate <=> Succinate. Quinone + Succinate <=> Hydroquinone + Fumarate (R02164, EC 1.3.5.1). Catalysed by succinate dehydrogenase flavoprotein subunit: sdhA (QMG90_14800); succinate dehydrogenase iron-sulfur subunit: sdhB (QMG90_14795); succinate dehydrogenase cytochrome b subunit: sdhC (QMG90_14810); succinate dehydrogenase membrane anchor subunit: sdhD (QMG90_14805); succinate dehydrogenase flavoprotein subunit: frdA (QMG90_20070); succinate dehydrogenase iron-sulfur subunit: QMG90_20075; succinate dehydrogenase subunit C: frdC (QMG90_20080); succinate dehydrogenase subunit D: frdD (QMG90_20085).
7) Succinate <=> Succinyl-CoA. ATP + Succinate + CoA <=> ADP + Orthophosphate + Succinyl-CoA (R00405, EC 6.2.1.5). Catalysed by succinyl-CoA synthetase alpha subunit: sucD (QMG90_14775); succinyl-CoA synthetase beta subunit: sucC (QMG90_14780).
8) Succinyl-CoA <=> 2-Oxoglutarate. Reaction R01197. No gene is listed for this step.
9) 2-Oxoglutarate <=> Isocitrate. Isocitrate + NADP+ <=> 2-Oxoglutarate + CO2 + NADPH + H+ (R00267, EC 1.1.1.42). Catalysed by isocitrate dehydrogenase: icd (QMG90_09890).
10) Isocitrate <=> cis-Aconitate. Isocitrate <=> cis-Aconitate + H2O (R01900, EC 4.2.1.3). Catalysed by aconitate hydratase: acnA (QMG90_10450); aconitate hydratase 2 / 2-methylisocitrate dehydratase: acnB (QMG90_17615).
11) cis-Aconitate <=> Citrate. Citrate <=> cis-Aconitate + H2O (R01325, EC 4.2.1.3). Catalysed by aconitate hydratase: acnA; aconitate hydratase 2 / 2-methylisocitrate dehydratase: acnB.
12) Citrate <=> (3S)-Citryl-CoA. Reaction R01322. No gene is listed for this step.
13) (3S)-Citryl-CoA <=> Oxaloacetate + Acetyl-CoA. Reaction R00354. No gene is listed for this step.

Reaction sequence 12 (genes listed for only part of it):
1) Acetyl-CoA <=> Pyruvate. Reaction R01196 (nifJ), as in step 1 of reaction sequence 11.
2) Pyruvate <=> Phosphoenolpyruvate. Reaction R00199 (ppsA), as in step 2 of reaction sequence 11.
3) Phosphoenolpyruvate <=> Oxaloacetate. Reaction R00345 (ppc), as in step 1 of reaction sequence 9.
4) Oxaloacetate <=> (S)-Malate. Reaction R00342 (mdh), as in step 2 of reaction sequence 9.
5) (S)-Malate <=> Fumarate. Reaction R01082 (fumA, QMG90_13545, QMG90_13550, fumC), as in step 5 of reaction sequence 11.
6) Fumarate <=> Succinate. Reaction R02164 (sdhA, sdhB, sdhC, sdhD, frdA, QMG90_20075, frdC, frdD), as in step 6 of reaction sequence 11.
7) Succinate <=> Succinyl-CoA. Reaction R00405 (sucD, sucC), as in step 7 of reaction sequence 11.
8) Succinyl-CoA <=> Succinate semialdehyde. Reaction R09280. No gene is listed for this step.
9) Succinate semialdehyde <=> 4-Hydroxybutanoic acid. Reaction R09281. No gene is listed for this step.
10) 4-Hydroxybutanoic acid <=> 4-Hydroxybutyryl-CoA. Reaction R09279. No gene is listed for this step.
11) 4-Hydroxybutyryl-CoA <=> Crotonoyl-CoA. Reaction R10782. No gene is listed for this step.
12) Crotonoyl-CoA <=> (S)-3-Hydroxybutanoyl-CoA. (S)-3-Hydroxybutanoyl-CoA <=> Crotonoyl-CoA + H2O (R03026, EC 4.2.1.17). Catalysed by enoyl-CoA hydratase: QMG90_10750; 3-hydroxyacyl-CoA dehydrogenase / enoyl-CoA hydratase / 3-hydroxybutyryl-CoA epimerase: fadJ; 3-hydroxyacyl-CoA dehydrogenase / enoyl-CoA hydratase / 3-hydroxybutyryl-CoA epimerase / enoyl-CoA isomerase: fadB.
13) (S)-3-Hydroxybutanoyl-CoA <=> Acetoacetyl-CoA. (S)-3-Hydroxybutanoyl-CoA + NAD+ <=> Acetoacetyl-CoA + NADH + H+ (R01975, EC 1.1.1.35). Catalysed by 3-hydroxyacyl-CoA dehydrogenase / enoyl-CoA hydratase / 3-hydroxybutyryl-CoA epimerase: fadJ; 3-hydroxyacyl-CoA dehydrogenase / enoyl-CoA hydratase / 3-hydroxybutyryl-CoA epimerase / enoyl-CoA isomerase: fadB.
14) Acetoacetyl-CoA <=> Acetyl-CoA. 2 Acetyl-CoA <=> CoA + Acetoacetyl-CoA (R00238, EC 2.3.1.16, 2.3.1.9). Catalysed by acetyl-CoA C-acetyltransferase: QMG90_05165; acetyl-CoA acyltransferase: fadI, fadA.

Reaction sequence 13 (genes listed for only part of it):
1) L-Lysine <=> Cadaverine. L-Lysine <=> Cadaverine + CO2 (R00462, EC 4.1.1.18). Catalysed by lysine decarboxylase: cadA (QMG90_05085), ldcC (QMG90_17300).
2) Cadaverine <=> 5-Aminopentanal. Cadaverine + 2-Oxoglutarate <=> 5-Aminopentanal + L-Glutamate (R12214, EC 2.6.1.82). Catalysed by putrescine aminotransferase: ygjG (QMG90_03000).
3) 5-Aminopentanal <=> 5-Aminopentanoate. 5-Aminopentanal + NAD+ + H2O <=> 5-Aminopentanoate + NADH + H+ (R12215, EC 1.2.1.19). Catalysed by aminobutyraldehyde dehydrogenase: patD (QMG90_10980).
4) 5-Aminopentanoate <=> 5-Oxopentanoate. Reaction R02274. No gene is listed for this step.
5) 5-Oxopentanoate <=> Glutarate. 5-Oxopentanoate + NAD+ + H2O <=> Glutarate + NADH + H+ (R02401, EC 1.2.1.20). Catalysed by succinate-semialdehyde dehydrogenase / glutarate-semialdehyde dehydrogenase: QMG90_02140, QMG90_19775.
6) Glutarate + 2-Oxoglutarate <=> (S)-2-Hydroxyglutarate + Succinate. Glutarate + 2-Oxoglutarate + Oxygen <=> (S)-2-Hydroxyglutarate + Succinate + CO2 (R12216, EC 1.14.11.64). Catalysed by glutarate dioxygenase: glaH (QMG90_15925).
7) (S)-2-Hydroxyglutarate <=> 2-Oxoglutarate. (S)-2-Hydroxyglutarate + Quinone <=> 2-Oxoglutarate + Hydroquinone (R12217, EC 1.1.5.13). Catalysed by (S)-2-hydroxyglutarate dehydrogenase: lhgO (QMG90_15920).

Reaction sequence 14 (genes listed for only part of it):
1) Oxaloacetate + Propanoyl-CoA <=> 2-Methylcitrate. Reaction R00931. No gene is listed for this step.
2) 2-Methylcitrate <=> 2-Methyl-trans-aconitate. Reaction R11263. No gene is listed for this step.
3) 2-Methyl-trans-aconitate <=> (Z)-But-2-ene-1,2,3-tricarboxylate. Reaction R11264. No gene is listed for this step.
4) (Z)-But-2-ene-1,2,3-tricarboxylate <=> (2S,3R)-3-Hydroxybutane-1,2,3-tricarboxylate. (2S,3R)-3-Hydroxybutane-1,2,3-tricarboxylate <=> (Z)-But-2-ene-1,2,3-tricarboxylate + H2O (R04425, EC 4.2.1.99). Catalysed by aconitate hydratase 2 / 2-methylisocitrate dehydratase: acnB; aconitate hydratase A / 2-methylisocitrate dehydratase: acnA.
5) (2S,3R)-3-Hydroxybutane-1,2,3-tricarboxylate <=> Succinate. (2S,3R)-3-Hydroxybutane-1,2,3-tricarboxylate <=> Pyruvate + Succinate (R00409, EC 4.1.3.30). Catalysed by isocitrate/methylisocitrate lyase: aceA (QMG90_20630).
6) Succinate <=> Fumarate. Reaction R02164 (sdhA, sdhB, sdhC, sdhD, frdA, QMG90_20075, frdC, frdD), as in step 6 of reaction sequence 11.
7) Fumarate <=> (S)-Malate. Reaction R01082 (fumA, QMG90_13545, QMG90_13550, fumC), as in step 5 of reaction sequence 11.
8) (S)-Malate <=> Oxaloacetate. Reaction R00342 (mdh), as in step 2 of reaction sequence 9. Alternatively: (S)-Malate + Quinone <=> Oxaloacetate + Hydroquinone (R00361, EC 1.1.5.4). Catalysed by malate dehydrogenase (quinone): mqo (QMG90_07830), mqo (QMG90_11150).

Further reactions:
Acetyl-CoA <=> Malonyl-CoA. ATP + Acetyl-CoA + HCO3- <=> ADP + Orthophosphate + Malonyl-CoA (R00742, EC 6.4.1.2). Catalysed by acetyl-CoA carboxylase, biotin carboxylase subunit: accC (QMG90_02050); acetyl-CoA carboxylase carboxyl transferase subunit alpha: accA (QMG90_17305); acetyl-CoA carboxylase carboxyl transferase subunit beta: accD (QMG90_07405); acetyl-CoA carboxylase biotin carboxyl carrier protein: accB (QMG90_02055).
3-Hydroxypropionyl-CoA <=> Propenoyl-CoA. 3-Hydroxypropionyl-CoA <=> Propenoyl-CoA + H2O (R03045, EC 4.2.1.17). Catalysed by enoyl-CoA hydratase: QMG90_10750; 3-hydroxyacyl-CoA dehydrogenase / enoyl-CoA hydratase / 3-hydroxybutyryl-CoA epimerase: fadJ; 3-hydroxyacyl-CoA dehydrogenase / enoyl-CoA hydratase / 3-hydroxybutyryl-CoA epimerase / enoyl-CoA isomerase: fadB.
Propenoyl-CoA <=> Propanoyl-CoA. Propanoyl-CoA + NADP+ <=> Propenoyl-CoA + NADPH + H+ (R00919, EC 1.3.1.-). Catalysed by acrylyl-CoA reductase (NADPH): QMG90_02075.
2-Hydroxymuconate <=> gamma-Oxalocrotonate (R03966, EC 5.3.2.6). Catalysed by 4-oxalocrotonate tautomerase: pptA (QMG90_11055).
Acetaldehyde <=> Acetyl-CoA. Acetaldehyde + CoA + NAD+ <=> Acetyl-CoA + NADH + H+ (R00228, EC 1.2.1.10). Catalysed by acetaldehyde dehydrogenase / alcohol dehydrogenase: adhE (QMG90_12235).
2-Hydroxy-5-methyl-cis,cis-muconate <=> 2-Oxo-5-methyl-cis-muconate (R05389, EC 5.3.2.6). Catalysed by 4-oxalocrotonate tautomerase: pptA.
Oxaloacetate + Acetyl-CoA <=> Citrate. Citrate + CoA <=> Acetyl-CoA + H2O + Oxaloacetate (R00351, EC 2.3.3.1). Catalysed by citrate synthase: QMG90_14815.
Isocitrate <=> Oxalosuccinate. Isocitrate + NADP+ <=> Oxalosuccinate + NADPH + H+ (R01899, EC 1.1.1.42). Catalysed by isocitrate dehydrogenase: icd.
Oxalosuccinate <=> 2-Oxoglutarate. Oxalosuccinate <=> 2-Oxoglutarate + CO2 (R00268, EC 1.1.1.42). Catalysed by isocitrate dehydrogenase: icd.
2-Oxoglutarate <=> L-Glutamate. L-Glutamate + NADP+ + H2O <=> 2-Oxoglutarate + Ammonia + NADPH + H+ (R00248, EC 1.4.1.13, 1.4.1.4). Catalysed by glutamate dehydrogenase (NADP+): gdhA (QMG90_10105); glutamate synthase (NADPH) large chain: gltB (QMG90_02240); glutamate synthase (NADPH) small chain: QMG90_02235.
L-Lysine <=> D-Lysine (R00460, EC 5.1.1.10). Catalysed by amino-acid racemase: QMG90_05185.
2-Oxoadipate <=> (R)-2-Hydroxyglutarate. 2-Oxoadipate + Oxygen <=> (R)-2-Hydroxyglutarate + CO2 (R13011, EC 1.13.11.93). Catalysed by 2-oxoadipate dioxygenase/decarboxylase: QMG90_10850.
Glycine <=> L-Serine. 5,10-Methylenetetrahydrofolate + Glycine + H2O <=> Tetrahydrofolate + L-Serine (R00945, EC 2.1.2.1). Catalysed by glycine hydroxymethyltransferase: glyA (QMG90_06475).
Hydroxypyruvate <=> D-Glycerate. D-Glycerate + NAD+ <=> Hydroxypyruvate + NADH + H+ (R01388, EC 1.1.1.81). Catalysed by glyoxylate/hydroxypyruvate/2-ketogluconate reductase: ghrB (QMG90_00675); glyoxylate/hydroxypyruvate reductase: ghrA (QMG90_09415), QMG90_15870.
D-Glycerate <=> 2-Phospho-D-glycerate. D-Glycerate + ATP <=> 2-Phospho-D-glycerate + ADP (R08572, EC 2.7.1.165). Catalysed by glycerate 2-kinase: QMG90_05435, garK (QMG90_18865).
2-Phospho-D-glycerate <=> Phosphoenolpyruvate. 2-Phospho-D-glycerate <=> Phosphoenolpyruvate + H2O (R00658, EC 4.2.1.11). Catalysed by enolase 1/2/3: eno (QMG90_05465).
Acetate <=> Acetyl-CoA. ATP + Acetate + CoA <=> AMP + Diphosphate + Acetyl-CoA (R00235, EC 6.2.1.1). Catalysed by acetyl-CoA synthetase: acs (QMG90_20330).
CO2 <=> CO. CO + H2O + 2 Oxidized ferredoxin <=> CO2 + 2 Reduced ferredoxin + 2 H+ (R07157, EC 1.2.7.4). Catalysed by anaerobic carbon-monoxide dehydrogenase iron sulfur subunit: QMG90_04305; anaerobic carbon-monoxide dehydrogenase catalytic subunit: cooS (QMG90_04310).
CO2 <=> Formate. CO2 + Hydrogen <=> Formate (R12754, EC 1.17.98.5). Catalysed by formate dehydrogenase (hydrogenase) / hydrogen-dependent carbon dioxide reductase: fdhF (QMG90_20315).
10-Formyltetrahydrofolate <=> 5,10-Methenyltetrahydrofolate. 5,10-Methenyltetrahydrofolate + H2O <=> 10-Formyltetrahydrofolate + H+ (R01655, EC 3.5.4.9). Catalysed by methylenetetrahydrofolate dehydrogenase (NADP+) / methenyltetrahydrofolate cyclohydrolase: folD (QMG90_15970).
5,10-Methenyltetrahydrofolate <=> 5,10-Methylenetetrahydrofolate. 5,10-Methylenetetrahydrofolate + NADP+ <=> 5,10-Methenyltetrahydrofolate + NADPH (R01220, EC 1.5.1.5). Catalysed by methylenetetrahydrofolate dehydrogenase (NADP+) / methenyltetrahydrofolate cyclohydrolase: folD.
5,10-Methylenetetrahydrofolate <=> 5-Methyltetrahydrofolate. 5-Methyltetrahydrofolate + NAD+ <=> 5,10-Methylenetetrahydrofolate + NADH + H+ (R07168, EC 1.5.1.54). Catalysed by methylenetetrahydrofolate reductase (NADH): metF (QMG90_21510).
(2R)-3-Sulfolactate <=> 3-Sulfopyruvate. (2R)-3-Sulfolactate + NAD+ <=> 3-Sulfopyruvate + NADH + H+ (R07136, EC 1.1.1.37). Catalysed by malate dehydrogenase: mdh.
D-Galactonate <=> 2-Dehydro-3-deoxy-D-galactonate. D-Galactonate <=> 2-Dehydro-3-deoxy-D-galactonate + H2O (R03033, EC 4.2.1.6). Catalysed by galactonate dehydratase: dgoD (QMG90_00045).
L-Aspartate <=> 4-Phospho-L-aspartate. ATP + L-Aspartate <=> ADP + 4-Phospho-L-aspartate (R00480, EC 2.7.2.4). Catalysed by aspartate kinase: lysC (QMG90_20570); bifunctional aspartokinase / homoserine dehydrogenase 1: thrA (QMG90_18200); bifunctional aspartokinase / homoserine dehydrogenase 2: QMG90_21515.
4-Phospho-L-aspartate <=> L-Aspartate 4-semialdehyde. L-Aspartate 4-semialdehyde + Orthophosphate + NADP+ <=> 4-Phospho-L-aspartate + NADPH + H+ (R02291, EC 1.2.1.11). Catalysed by aspartate-semialdehyde dehydrogenase: asd (QMG90_01170).
D-Fructose 6-phosphate <=> D-Fructose 1,6-bisphosphate. ATP + D-Fructose 6-phosphate <=> ADP + D-Fructose 1,6-bisphosphate (R00756, EC 2.7.1.11). Catalysed by 6-phosphofructokinase 1: pfkA (QMG90_21580); 6-phosphofructokinase 2: pfkB (QMG90_12165).
6-Phospho-D-gluconate <=> 2-Dehydro-3-deoxy-6-phospho-D-gluconate. 6-Phospho-D-gluconate <=> 2-Dehydro-3-deoxy-6-phospho-D-gluconate + H2O (R02036, EC 4.2.1.12). Catalysed by phosphogluconate dehydratase: edd (QMG90_12865).
Oxaloacetate <=> Phosphoenolpyruvate. ATP + Oxaloacetate <=> ADP + Phosphoenolpyruvate + CO2 (R00341, EC 4.1.1.49). Catalysed by phosphoenolpyruvate carboxykinase (ATP): pckA (QMG90_01310).
(S)-Malate <=> Pyruvate + CO2. (S)-Malate + NADP+ <=> Pyruvate + CO2 + NADPH + H+ (R00216, EC 1.1.1.40). Catalysed by malate dehydrogenase (oxaloacetate-decarboxylating)(NADP+): maeB (QMG90_06870).
Acetaldehyde <=> Acetate. Acetaldehyde + NAD+ + H2O <=> Acetate + NADH + H+ (R00710, EC 1.2.1.3). Catalysed by aldehyde dehydrogenase (NAD+): QMG90_02975.
Glycolate <=> Glyoxylate. Glycolate + NADP+ <=> Glyoxylate + NADPH + H+ (R00465, EC 1.1.1.79). Catalysed by glyoxylate/hydroxypyruvate/2-ketogluconate reductase: ghrB; glyoxylate/hydroxypyruvate reductase: ghrA, QMG90_15870.
(S)-Malate <=> Glyoxylate. (S)-Malate + CoA <=> Acetyl-CoA + H2O + Glyoxylate (R00472, EC 2.3.3.9). Catalysed by malate synthase: aceB (QMG90_20635).
Pyruvate <=> Phosphoenolpyruvate. ATP + Pyruvate <=> ADP + Phosphoenolpyruvate (R00200, EC 2.7.1.40). Catalysed by pyruvate kinase: pykF (QMG90_11975), pyk (QMG90_12880).
Pyruvate <=> Acetyl-CoA. Pyruvate + CoA + NAD+ <=> Acetyl-CoA + CO2 + NADH + H+ (R00209, EC 1.2.1.104). Catalysed by pyruvate dehydrogenase E1 component: aceE (QMG90_17635); dihydrolipoyl dehydrogenase: lpdA (QMG90_17625); pyruvate dehydrogenase E2 component (dihydrolipoyllysine-residue acetyltransferase): aceF (QMG90_17630).
Pyruvate <=> Acetyl-CoA. Acetyl-CoA + Formate <=> CoA + Pyruvate (R00212, EC 2.3.1.54). Catalysed by formate C-acetyltransferase: pflB (QMG90_08685), pflB (QMG90_18835).

The pathway described above: Microbial metabolism in diverse environments - Trabulsiella odontotermitis
KEGG pathway toe01120
Class: Pathway map
